AGORA2 Klebsiella pneumoniae DMC0526: Glutamate metabolism
Organism: Klebsiella pneumoniae DMC0526
13 reactions and 18 genes.
Reactions are grouped by the subsystem they have in other AGORA2 strains.

reaction | equation | compartment | EC | gene rule | PMID
GLUHL: D-Glutamate hydro-lyase (cyclizing) | D-Glutamate ⇌ 5-Oxo-D-proline + H2O | cytoplasm | - | HK54_RS13335 | -
GLUR: glutamate racemase | D-Glutamate ⇌ L-glutamate | cytoplasm | 5.1.1.3 | 1284796.3.1135.peg | -
ALATA_L: L-Alanine Transaminase | 2-Oxoglutarate + L-alanine ⇌ L-glutamate + Pyruvate | cytoplasm | 2.6.1.2 | 1284796.3.3141.peg | -
G1PT: ATP:L-glutamate 1-phosphotransferase | ATP + L-glutamate + H+ ⇌ ADP + L-Glutamyl 1-phosphate | cytoplasm | - | HK54_RS0126775 or WP_002916508.1 | -
GLNS: Glutamine Synthetase | ATP + L-glutamate + Ammonium → ADP + L-glutamine + H+ + phosphate | cytoplasm | 6.3.1.2 | 1284796.3.1216_18.peg | -
GLUN: glutaminase | L-glutamine + H2O → L-glutamate + Ammonium | cytoplasm | 1.4.1.13, 1.4.7.1, 3.5.1.2, 3.5.1.38, 4.3.3.6, 6.3.4.2, 6.3.5.2, 6.3.5.4, 6.3.5.5 | 1284796.3.1327.peg | -
GLUDC: Glutamate Decarboxylase | L-glutamate + H+ → 4-Aminobutanoate + CO2 | cytoplasm | 4.1.1.15 | WP_002916576.1 | -
ABTA: 4-aminobutyrate transaminase | 4-Aminobutanoate + 2-Oxoglutarate → L-glutamate + Succinic semialdehyde | cytoplasm | 2.6.1.19 | HK54_RS08400 or HK54_RS19860 | -
GLUDy: glutamate dehydrogenase (NADP) | L-glutamate + H2O + NADP+ ⇌ 2-Oxoglutarate + H+ + NADPH + Ammonium | cytoplasm | 1.4.1.4 | 1284796.3.391_8.peg | -
GLUOX: L-Glutamate:NADP+ oxidoreductase (transaminating) | 2 L-glutamate + NADP+ ⇌ 2-Oxoglutarate + L-glutamine + H+ + NADPH | cytoplasm | 1.4.1.13 | HK54_RS04010 and (HK54_RS21475 or HK54_RS04005) | -
GLUSx: glutamate synthase (NADH2) | 2-Oxoglutarate + L-glutamine + H+ + NADH → 2 L-glutamate + NAD+ | cytoplasm | 1.4.1.13 | 1284796.3.1059_2.peg or 1284796.3.4614_1.peg or 1284796.3.4615_2.peg | -
P5CD: 1-pyrroline-5-carboxylate dehydrogenase | 1-Pyrroline-5-carboxylate + 2 H2O + NAD+ → L-glutamate + H+ + NADH | cytoplasm | 1.5.1.12 | HK54_RS00810 | -
PUTA3: 1-pyrroline-5-carboxylate dehydrogenase | L-Glutamate 5-semialdehyde + H2O + NAD+ → L-glutamate + 2 H+ + NADH | cytoplasm | 1.5.1.12 | HK54_RS00810 | -